Pathway: Porphyrin metabolism - Cutibacterium acnes 266
KEGG pathway paw00860
Organism: Cutibacterium acnes 266 (Prokaryotes > Bacteria > Actinomycetota > Cutibacterium)
Projected from a reference pathway through KEGG orthologs, so not all of it need apply to this organism.
Class: Metabolism > Metabolism of cofactors and vitamins

## Cobalamin biosynthesis, anaerobic, uroporphyrinogen III => sirohydrochlorin => cobyrinate a,c-diamide (module M00924, partly present)
Step 1: Uroporphyrinogen III => Precorrin 2. 2 S-Adenosyl-L-methionine + Uroporphyrinogen III <=> 2 S-Adenosyl-L-homocysteine + Precorrin 2 (R03194, EC 2.1.1.107). Catalysed by uroporphyrin-III C-methyltransferase: cysG (PAZ_c04510); uroporphyrinogen III methyltransferase / synthase: hemD (PAZ_c03410).
Step 2: Precorrin 2 => Sirohydrochlorin. Reaction R03947. No gene is listed for this step.
Step 3: Sirohydrochlorin => Cobalt-sirohydrochlorin. Sirohydrochlorin + Cobalt ion <=> Cobalt-sirohydrochlorin + 2 H+ (R05807, EC 4.99.1.3). Catalysed by sirohydrochlorin cobaltochelatase: PAZ_c04350.
Step 4: Cobalt-sirohydrochlorin => Cobalt-factor III. Cobalt-sirohydrochlorin + S-Adenosyl-L-methionine <=> Cobalt-factor III + S-Adenosyl-L-homocysteine (R05808, EC 2.1.1.151). Catalysed by precorrin-2/cobalt-factor-2 C20-methyltransferase: cobI (PAZ_c04320).
Step 5: Cobalt-factor III => Cobalt-precorrin 4. S-Adenosyl-L-methionine + Cobalt-factor III + Reduced acceptor <=> S-Adenosyl-L-homocysteine + Cobalt-precorrin 4 + Acceptor (R11580, EC 2.1.1.272). Catalysed by cobalt-precorrin 5A hydrolase / cobalt-factor III methyltransferase / precorrin-3B C17-methyltransferase: cbiH (PAZ_c04340).
Step 6: Cobalt-precorrin 4 => Cobalt-precorrin 5A. Cobalt-precorrin 4 + S-Adenosyl-L-methionine <=> Cobalt-precorrin 5A + S-Adenosyl-L-homocysteine (R05810, EC 2.1.1.271). Catalysed by precorrin-4/cobalt-precorrin-4 C11-methyltransferase: cbiF (PAZ_c04330).
Step 7: Cobalt-precorrin 5A => Cobalt-precorrin 5B. Cobalt-precorrin 5A + H2O <=> Cobalt-precorrin 5B + Acetaldehyde (R07772, EC 3.7.1.12). Catalysed by cobalt-precorrin 5A hydrolase / cobalt-factor III methyltransferase / precorrin-3B C17-methyltransferase: cbiH.
Step 8: Cobalt-precorrin 5B => Cobalt-precorrin 6. Reaction R07773. No gene is listed for this step.
Step 9: Cobalt-precorrin 6 => Cobalt-dihydro-precorrin 6. Cobalt-precorrin 6 + NADH + H+ <=> Cobalt-dihydro-precorrin 6 + NAD+ (R05812, EC 1.3.1.106). Catalysed by precorrin-6A/cobalt-precorrin-6A reductase: cobK (PAZ_c04520).
Step 10: Cobalt-dihydro-precorrin 6 => Cobalt-precorrin 7. Cobalt-dihydro-precorrin 6 + S-Adenosyl-L-methionine <=> Cobalt-precorrin 7 + S-Adenosyl-L-homocysteine + CO2 (R07774, EC 2.1.1.196). Catalysed by precorrin-6B C5,15-methyltransferase / cobalt-precorrin-6B C5,C15-methyltransferase: cobL (PAZ_c04480).
Step 11: Cobalt-precorrin 7 => Cobalt-precorrin 8. Cobalt-precorrin 7 + S-Adenosyl-L-methionine <=> Cobalt-precorrin 8 + S-Adenosyl-L-homocysteine (R07775, EC 2.1.1.289). Catalysed by precorrin-6B C5,15-methyltransferase / cobalt-precorrin-6B C5,C15-methyltransferase: cobL.
Step 12: Cobalt-precorrin 8 <=> Cobyrinate (R05814, EC 5.4.99.60). Catalysed by precorrin-8X/cobalt-precorrin-8 methylmutase: cobH (PAZ_c04420).
Step 13: Cobyrinate => Cob(II)yrinate a,c diamide. Cobyrinate + 2 L-Glutamine + 2 ATP + 2 H2O <=> Cob(II)yrinate a,c diamide + 2 L-Glutamate + 2 ADP + 2 Orthophosphate (R05815, EC 6.3.5.11). Catalysed by cobyrinic acid a,c-diamide synthase: cobB (PAZ_c04500).

## Cobalamin biosynthesis, aerobic, uroporphyrinogen III => precorrin 2 => cobyrinate a,c-diamide (module M00925, partly present)
Step 1: Uroporphyrinogen III => Precorrin 2. Reaction R03194 (cysG, hemD), as in step 1 of module M00924.
Step 2: Precorrin 2 => Precorrin 3A. S-Adenosyl-L-methionine + Precorrin 2 <=> S-Adenosyl-L-homocysteine + Precorrin 3A + H+ (R03948, EC 2.1.1.130). Catalysed by precorrin-2/cobalt-factor-2 C20-methyltransferase: cobI.
Step 3: Precorrin 3A => Precorrin 3B. Reaction R05217. No gene is listed for this step.
Step 4: Precorrin 3B => Precorrin 4. S-Adenosyl-L-methionine + Precorrin 3B <=> S-Adenosyl-L-homocysteine + Precorrin 4 (R05180, EC 2.1.1.131). Catalysed by cobalt-precorrin 5A hydrolase / cobalt-factor III methyltransferase / precorrin-3B C17-methyltransferase: cbiH.
Step 5: Precorrin 4 => Precorrin 5. S-Adenosyl-L-methionine + Precorrin 4 <=> S-Adenosyl-L-homocysteine + Precorrin 5 (R05181, EC 2.1.1.133). Catalysed by precorrin-4/cobalt-precorrin-4 C11-methyltransferase: cbiF.
Step 6: Precorrin 5 => Precorrin 6X. Precorrin 6X + Acetate + S-Adenosyl-L-homocysteine <=> Precorrin 5 + S-Adenosyl-L-methionine + H2O (R05219, EC 2.1.1.152). Catalysed by precorrin-6A synthase: cobF (PAZ_c20000).
Step 7: Precorrin 6X => Precorrin 6Y. Precorrin 6Y + NADP+ <=> Precorrin 6X + NADPH + H+ (R05150, EC 1.3.1.54). Catalysed by precorrin-6A/cobalt-precorrin-6A reductase: cobK.
Step 8: Precorrin 6Y => Precorrin 8X. 2 S-Adenosyl-L-methionine + Precorrin 6Y <=> 2 S-Adenosyl-L-homocysteine + Precorrin 8X + CO2 (R05149, EC 2.1.1.132). Catalysed by precorrin-6B C5,15-methyltransferase / cobalt-precorrin-6B C5,C15-methyltransferase: cobL.
Step 9: Precorrin 8X <=> Hydrogenobyrinate (R05177, EC 5.4.99.61). Catalysed by precorrin-8X/cobalt-precorrin-8 methylmutase: cobH.
Step 10: Hydrogenobyrinate => Hydrogenobyrinate a,c diamide. Hydrogenobyrinate + 2 L-Glutamine + 2 ATP + 2 H2O <=> Hydrogenobyrinate a,c diamide + 2 Orthophosphate + 2 L-Glutamate + 2 ADP (R05224, EC 6.3.5.9). Catalysed by cobyrinic acid a,c-diamide synthase: cobB.
Step 11: Hydrogenobyrinate a,c diamide => Cob(II)yrinate a,c diamide. Hydrogenobyrinate a,c diamide + Cobalt ion + ATP + H2O <=> Cob(II)yrinate a,c diamide + Orthophosphate + ADP + H+ (R05227, EC 6.6.1.2). Catalysed by cobaltochelatase CobN: cobN (PAZ_c01100), bchH (PAZ_c08410).

## Heme biosynthesis, plants and bacteria, glutamate => heme (module M00121, partly present)
Step 1: L-Glutamate => L-Glutamyl-tRNA(Glu). tRNA(Glu) + L-Glutamate + ATP <=> L-Glutamyl-tRNA(Glu) + Diphosphate + AMP (R05578, EC 6.1.1.17). Catalysed by glutamyl-tRNA synthetase: gluQ (PAZ_c14550), gltX (PAZ_c19440).
Step 2: L-Glutamyl-tRNA(Glu) => (S)-4-Amino-5-oxopentanoate. L-Glutamyl-tRNA(Glu) + NADPH + H+ <=> (S)-4-Amino-5-oxopentanoate + tRNA(Glu) + NADP+ (R04109, EC 1.2.1.70). Catalysed by glutamyl-tRNA reductase: hemA (PAZ_c03260).
Step 3: (S)-4-Amino-5-oxopentanoate => 5-Aminolevulinate. 5-Aminolevulinate <=> (S)-4-Amino-5-oxopentanoate (R02272, EC 5.4.3.8). Catalysed by glutamate-1-semialdehyde 2,1-aminomutase: hemL (PAZ_c03200).
Step 4: 5-Aminolevulinate => Porphobilinogen. 2 5-Aminolevulinate <=> Porphobilinogen + 2 H2O (R00036, EC 4.2.1.24). Catalysed by porphobilinogen synthase: hemB (PAZ_c03210).
Step 5: Porphobilinogen => Hydroxymethylbilane. 4 Porphobilinogen + H2O <=> Hydroxymethylbilane + 4 Ammonia (R00084, EC 2.5.1.61). Catalysed by hydroxymethylbilane synthase: hemC (PAZ_c03230).
Step 6: Hydroxymethylbilane => Uroporphyrinogen III. Hydroxymethylbilane <=> Uroporphyrinogen III + H2O (R03165, EC 4.2.1.75). Catalysed by uroporphyrinogen-III synthase: PAZ_c03220; uroporphyrinogen III methyltransferase / synthase: hemD.
Step 7: Uroporphyrinogen III => Coproporphyrinogen III. Uroporphyrinogen III <=> Coproporphyrinogen III + 4 CO2 (R03197, EC 4.1.1.37). Catalysed by uroporphyrinogen decarboxylase: hemE (PAZ_c03250).
Step 8: Coproporphyrinogen III => Protoporphyrinogen IX. Reaction R03220 or R06895. No gene is listed for this step.
Step 9: Protoporphyrinogen IX => Protoporphyrin. Protoporphyrinogen IX + 3 Oxygen <=> Protoporphyrin + 3 Hydrogen peroxide (R03222, EC 1.3.3.4). Catalysed by protoporphyrinogen/coproporphyrinogen III oxidase: hemY1 (PAZ_c03240), hemY2 (PAZ_c21660).
Step 10: Protoporphyrin => Heme. Reaction R00310. No gene is listed for this step.

## Cobalamin biosynthesis, cobyrinate a,c-diamide => cobalamin (module M00122, partly present)
Step 1: Cob(II)yrinate a,c diamide => Adenosyl cobyrinate a,c diamide. 2 ATP + 2 Cob(II)yrinate a,c diamide + [Reduced NADPH---hemoprotein reductase] <=> 2 Triphosphate + 2 Adenosyl cobyrinate a,c diamide + [Oxidized NADPH---hemoprotein reductase] (R12184, EC 2.5.1.17). Catalysed by cob(I)alamin adenosyltransferase: btuR2 (PAZ_c12870); cob(I)alamin adenosyltransferase: btuR1 (PAZ_c04490).
Step 2: Adenosyl cobyrinate a,c diamide => Adenosyl cobyrinate hexaamide. Adenosyl cobyrinate a,c diamide + 4 L-Glutamine + 4 ATP + 4 H2O <=> Adenosyl cobyrinate hexaamide + 4 L-Glutamate + 4 Orthophosphate + 4 ADP (R05225, EC 6.3.5.10). Catalysed by adenosylcobyric acid synthase: cobQ (PAZ_c04310).
Step 3: Adenosyl cobyrinate hexaamide => Adenosyl cobinamide. ATP + Adenosyl cobyrinate hexaamide + (R)-1-Aminopropan-2-ol <=> ADP + Orthophosphate + Adenosyl cobinamide (R07302, EC 6.3.1.10). Catalysed by adenosylcobinamide-phosphate synthase: cobD (PAZ_c04300).
Step 4: Adenosyl cobinamide => Adenosyl cobinamide phosphate. Reaction R05221 or R06558. No gene is listed for this step.
  Alternative to steps 3-4: Adenosyl cobyrinate hexaamide => Adenosyl cobinamide phosphate. Adenosyl cobyrinate hexaamide + D-1-Aminopropan-2-ol O-phosphate + ATP <=> Adenosyl cobinamide phosphate + ADP + Orthophosphate (R06529, EC 6.3.1.10). Catalysed by adenosylcobinamide-phosphate synthase: cobD.
Step 5: Adenosyl cobinamide phosphate => Adenosine-GDP-cobinamide. Reaction R05222. No gene is listed for this step.
Step 6: New starting compound: Dimethylbenzimidazole => N1-(5-Phospho-alpha-D-ribosyl)-5,6-dimethylbenzimidazole. Nicotinate D-ribonucleotide + Dimethylbenzimidazole <=> Nicotinate + N1-(5-Phospho-alpha-D-ribosyl)-5,6-dimethylbenzimidazole + H+ (R04148, EC 2.4.2.21). Catalysed by nicotinate-nucleotide--dimethylbenzimidazole phosphoribosyltransferase: cobT1 (PAZ_c04530), cobT2 (PAZ_c09880).
Step 7: N1-(5-Phospho-alpha-D-ribosyl)-5,6-dimethylbenzimidazole => alpha-Ribazole. Reaction R04594. No gene is listed for this step.
Step 8: Adenosine-GDP-cobinamide + alpha-Ribazole => Cobamide coenzyme. Cobamide coenzyme + GMP <=> Adenosine-GDP-cobinamide + alpha-Ribazole (R05223, EC 2.7.8.26). Catalysed by adenosylcobinamide-GDP ribazoletransferase: cobS (PAZ_c04540).

## Further reactions
  Coproporphyrinogen III => Coproporphyrin III. Coproporphyrinogen III + 3 Oxygen <=> Coproporphyrin III + 3 Hydrogen peroxide (R04178, EC 1.3.3.15). Catalysed by protoporphyrinogen/coproporphyrinogen III oxidase: hemY1, hemY2.
  Fe-coproporphyrin III => Heme. Fe-coproporphyrin III + 2 S-Adenosyl-L-methionine <=> Heme + 2 CO2 + 2 5'-Deoxyadenosine + 2 L-Methionine (R12002, EC 1.3.98.6). Catalysed by AdoMet-dependent heme synthase: PAZ_c21670.
  Cob(I)yrinate a,c diamide => Adenosyl cobyrinate a,c diamide. Cob(I)yrinate a,c diamide + ATP <=> Adenosyl cobyrinate a,c diamide + Triphosphate (R05220, EC 2.5.1.17). Catalysed by cob(I)alamin adenosyltransferase: btuR2; cob(I)alamin adenosyltransferase: btuR1.
  Uroporphyrinogen I => Coproporphyrinogen I. Uroporphyrinogen I <=> Coproporphyrinogen I + 4 CO2 (R04972, EC 4.1.1.37). Catalysed by uroporphyrinogen decarboxylase: hemE.
  Protoporphyrin => Magnesium protoporphyrin. ATP + Protoporphyrin + Magnesium cation + H2O <=> ADP + Orthophosphate + Magnesium protoporphyrin + 2 H+ (R03877, EC 6.6.1.1). Catalysed by magnesium chelatase subunit D: bchD (PAZ_c01090), PAZ_c08390; magnesium chelatase subunit I: PAZ_c01080, bchI (PAZ_c08380).
  Bilirubin beta-diglucuronide => D-Urobilinogen. Bilirubin beta-diglucuronide + 2 H2O + 3 Reduced acceptor <=> D-Urobilinogen + 2 D-Glucuronate + 3 Acceptor (R04979, EC 3.2.1.31). Catalysed by beta-glucuronidase: uidA (PAZ_c24350).
  Heme => Heme O. Heme + H2O + trans,trans-Farnesyl diphosphate <=> Heme O + Diphosphate (R07411, EC 2.5.1.141). Catalysed by heme o synthase: ctaB (PAZ_c16490).
  Heme O => Heme A. Heme O + H2O + 2 Acceptor <=> Heme A + 2 Reduced acceptor (R07412, EC 1.17.99.9). Catalysed by heme a synthase: PAZ_c06870, PAZ_c16470.
  Cob(I)alamin => Cobamide coenzyme. ATP + Cob(I)alamin <=> Triphosphate + Cobamide coenzyme (R01492, EC 2.5.1.17). Catalysed by cob(I)alamin adenosyltransferase: btuR2; cob(I)alamin adenosyltransferase: btuR1.
  Cobinamide => Adenosyl cobinamide. ATP + Cobinamide <=> Triphosphate + Adenosyl cobinamide (R07268, EC 2.5.1.17). Catalysed by cob(I)alamin adenosyltransferase: btuR2; cob(I)alamin adenosyltransferase: btuR1.
